Path2Models BMID000000140522: Citrate cycle (TCA cycle)
Organism: Mycoplasma suis (strain KI_3806)
1 reaction.
The model assigns no subsystems; reactions are grouped by the KEGG pathway of their KEGG reaction, so a group may be only a fragment of its pathway. Arrows are two-way because the pipeline did not curate directions.

- H(+) + CO(2) + reduced ferredoxin + acetyl-CoA(4-) <-> CoA + oxidized ferredoxin + pyruvate in the intracellular. pyruvate:ferredoxin 2-oxidoreductase (CoA-acetylating) (EC 1.2.7.-, 1.2.7.1), no gene assigned.